model_merged_ori (HerbertYao/algal-pcFBA): Exchange and demand reactions
Organism: Chlamydomonas reinhardtii
29 reactions.

Boundary reactions, E, leaves the system: glc; c140; c204(6); cob2; h2s; orn; so3; 3-Sulfino-L-alanine; chor; glycrt; c180coa; c181coa; c182coa; c183(3)coa; c204(6)coa; c205(3)coa; dag140; dag160; dag161; dag180; dag181; dag183; dag204(6); dag205(3); dhacoa; dag226(3); cprot; cmem.
Boundary reactions, chloroplast, enters the system: photon.